SRR9206455.asm1 (Gibbons-Lab/2021_microbiome_course_data): Glycine, serine and threonine metabolism
Organism: an organism or community that the file does not name
7 reactions and 9 genes.
The model file names no subsystems; reactions are grouped by the subsystem or pathway that their identifiers have in BiGG, VMH, KEGG or MetaCyc, so a group may be only a fragment of its pathway.

reaction | equation | compartment | EC | gene rule | PMID
CHOLD3 | Choline + Nicotinamide adenine dinucleotide phosphate -> Betaine aldehyde + H+ + Nicotinamide adenine dinucleotide phosphate - reduced | cytosol | - | k141_46_212 or k141_50_75 | -
BETALDHx: Betaine-aldehyde dehydrogenase | Betaine aldehyde + H2O + Nicotinamide adenine dinucleotide -> Glycine betaine + 2 H+ + Nicotinamide adenine dinucleotide - reduced | cytosol | 1.2.1.8 | - | -
GCCa: Glycine-cleavage complex | Glycine + H+ + Lipoylprotein S2X -> S Aminomethyldihydrolipoylprotein CH6NS2X + CO2 | cytosol | 1.4.4.2 | k141_14_286 or (k141_14_225 and k141_14_286) or (k141_14_286 and k141_50_196) or (k141_14_225 and k141_14_286 and k141_58_54) | -
OBDHc: 2-Oxobutanoate dehydrogenase, cytosolic | 2-Oxobutanoate + Coenzyme A + Nicotinamide adenine dinucleotide -> CO2 + Nicotinamide adenine dinucleotide - reduced + Propanoyl-CoA | cytosol | - | k141_26_37 or k141_58_54 | -
SERDA | L-Serine -> 2-aminoprop-2-enoate + H2O + H+ | cytosol | - | k141_50_147 | -
APDH | 2-aminoprop-2-enoate + H2O + H+ -> Ammonium + Pyruvate | cytosol | - | - | -
SERR: Serine racemase | L-Serine <-> D-Serine | cytosol | 5.1.1.10, 5.1.1.18 | k141_59_40 | -